transport in Arabidopsis thaliana
Subsystem of ArabidopsisCoreModel (pwendering/ArabidopsisCoreModel), a genome-scale metabolic model of Arabidopsis thaliana. It holds 124 reactions.

1. SO4 diffusion
   Sulfate [cytosol] <-> Sulfate [chloroplast]

2. NO2 transporter
   Nitrite [cytosol] -> Nitrite [chloroplast]

3. Nucleotide transporter
   ADP [chloroplast] + Orthophosphate [chloroplast] + ATP [cytosol] -> ATP [chloroplast] + ADP [cytosol] + Orthophosphate [cytosol]

4. ADP/ATP carrier
   ADP [cytosol] + Orthophosphate [cytosol] + ATP [mitochondrion] -> ATP [cytosol] + ADP [mitochondrion] + Orthophosphate [mitochondrion]

5. Brittle1 protein transporter
   Adenosine 5-phosphate [chloroplast] -> Adenosine 5-phosphate [cytosol]

6. NAD transporter
   NAD+ [cytosol] + Adenosine 5-phosphate [chloroplast] <-> NAD+ [chloroplast] + Adenosine 5-phosphate [cytosol]

7. Brittle1 protein transporter
   ADP [chloroplast] -> ADP [cytosol]

8. Brittle1 protein transporter
   ATP [chloroplast] -> ATP [cytosol]

9. NAD transporter
   ADP [chloroplast] + NAD+ [cytosol] <-> ADP [cytosol] + NAD+ [chloroplast]

10. TP/Pi translocator
   (R)-3-phosphoglycerate [chloroplast] + Orthophosphate [cytosol] <-> Orthophosphate [chloroplast] + (R)-3-phosphoglycerate [cytosol]

11. TP/Pi translocator
   D-Glyceraldehyde 3-phosphate [chloroplast] + Orthophosphate [cytosol] <-> Orthophosphate [chloroplast] + D-Glyceraldehyde 3-phosphate [cytosol]

12. TP/Pi translocator
   Dihydroxyacetone phosphate [chloroplast] + Orthophosphate [cytosol] <-> Orthophosphate [chloroplast] + Dihydroxyacetone phosphate [cytosol]

13. PEP/Pi translocator
   Orthophosphate [chloroplast] + Phosphoenolpyruvate [cytosol] -> Orthophosphate [cytosol] + Phosphoenolpyruvate [chloroplast]

14. GCA/GCEA shuffle
   Glycolate [chloroplast] -> Glycolate [cytosol]

15. GCA diffusion
   Glycolate [cytosol] <-> Glycolate [peroxisome]

16. GCA/GCEA shuffle
   Glycerate [cytosol] -> Glycerate [chloroplast]

17. G6P exporter
   Orthophosphate [chloroplast] + D-Glucose 6-phosphate [cytosol] -> D-Glucose 6-phosphate [chloroplast] + Orthophosphate [cytosol]

18. Glc transporter
   D-Glucose [chloroplast] -> D-Glucose [cytosol]

19. Mas exporter
   Maltose [chloroplast] -> Maltose [cytosol]

20. Polyol transporter 5
   D-Ribose [cytosol] -> D-Ribose [chloroplast]

21. Dicarboxylate carrier
   Orthophosphate [mitochondrion] + Succinate [cytosol] <-> Orthophosphate [cytosol] + Succinate [mitochondrion]

22. Di-/ri-carboxylate carrier
   Citrate [mitochondrion] + Succinate [cytosol] <-> Succinate [mitochondrion] + Citrate [cytosol]

23. Di-/ri-carboxylate carrier
   Citrate [mitochondrion] + 2-Oxoglutarate [cytosol] <-> 2-Oxoglutarate [mitochondrion] + Citrate [cytosol]

24. Di-/ri-carboxylate carrier
   Malate [cytosol] + Citrate [mitochondrion] <-> Malate [mitochondrion] + Citrate [cytosol]

25. Di-/ri-carboxylate carrier
   Oxaloacetate [cytosol] + Citrate [mitochondrion] <-> Oxaloacetate [mitochondrion] + Citrate [cytosol]

26. Di-/ri-carboxylate carrier
   Oxaloacetate [cytosol] + Isocitrate [mitochondrion] <-> Oxaloacetate [mitochondrion] + Isocitrate [cytosol]

27. Di-/ri-carboxylate carrier
   Oxaloacetate [cytosol] + cis-Aconitate [mitochondrion] <-> Oxaloacetate [mitochondrion] + cis-Aconitate [cytosol]

28. Di-/ri-carboxylate carrier
   cis-Aconitate [mitochondrion] + 2-Oxoglutarate [cytosol] <-> 2-Oxoglutarate [mitochondrion] + cis-Aconitate [cytosol]

29. Di-/ri-carboxylate carrier
   Isocitrate [mitochondrion] + 2-Oxoglutarate [cytosol] <-> 2-Oxoglutarate [mitochondrion] + Isocitrate [cytosol]

30. Di-/ri-carboxylate carrier
   Malate [cytosol] + Isocitrate [mitochondrion] <-> Malate [mitochondrion] + Isocitrate [cytosol]

31. Dicarboxylate carrier
   Malate [cytosol] + Orthophosphate [mitochondrion] <-> Orthophosphate [cytosol] + Malate [mitochondrion]

32. Di-/ri-carboxylate carrier
   Malate [cytosol] + cis-Aconitate [mitochondrion] <-> Malate [mitochondrion] + cis-Aconitate [cytosol]

33. Di-/ri-carboxylate carrier
   cis-Aconitate [mitochondrion] + Succinate [cytosol] <-> Succinate [mitochondrion] + cis-Aconitate [cytosol]

34. Di-/ri-carboxylate carrier
   Isocitrate [mitochondrion] + Succinate [cytosol] <-> Succinate [mitochondrion] + Isocitrate [cytosol]

35. SCA/Fum carrier
   Fumarate [mitochondrion] + Succinate [cytosol] -> Succinate [mitochondrion] + Fumarate [cytosol]

36. B0,+-type amino acid transporter 1
   4-Aminobutyrate [cytosol] <-> 4-Aminobutyrate [mitochondrion]

37. Pro uniporter
   L-Proline [cytosol] -> L-Proline [mitochondrion]

38. P5C exporter
   1-Pyrroline-5-carboxylate [chloroplast] -> 1-Pyrroline-5-carboxylate [cytosol]

39. P5C exporter
   1-Pyrroline-5-carboxylate [mitochondrion] -> 1-Pyrroline-5-carboxylate [cytosol]

40. PRPP exporter
   H+ [chloroplast] + 5-Phosphoribosyl 1-pyrophosphate [chloroplast] -> 5-Phosphoribosyl 1-pyrophosphate [cytosol]

41. Fum exporter
   Fumarate [chloroplast] -> Fumarate [cytosol]

42. H-Cys exporter
   L-Homocysteine [chloroplast] -> L-Homocysteine [cytosol]

43. ORO exporter
   Orotate [mitochondrion] -> Orotate [cytosol]

44. DHO shuffle
   Dihydroorotate [chloroplast] -> Dihydroorotate [cytosol]

45. DHO shuffle
   Dihydroorotate [cytosol] -> Dihydroorotate [mitochondrion]

46. O2 diffusion
   O2 [cytosol] <-> O2 [chloroplast]

47. O2 diffusion
   O2 [cytosol] <-> O2 [mitochondrion]

48. O2 diffusion
   O2 [cytosol] <-> O2 [peroxisome]

49. CO2 diffusion
   CO2 [cytosol] <-> CO2 [chloroplast]

50. CO2 diffusion
   CO2 [cytosol] <-> CO2 [mitochondrion]

51. H2O diffusion
   H2O [cytosol] <-> H2O [chloroplast]

52. H2O diffusion
   H2O [cytosol] <-> H2O [mitochondrion]

53. H2O diffusion
   H2O [cytosol] <-> H2O [peroxisome]

54. Proton diffusion
   H+ [cytosol] <-> H+ [peroxisome]

55. NH4 diffusion
   Ammonia [cytosol] <-> Ammonia [chloroplast]

56. NH4 diffusion
   Ammonia [cytosol] <-> Ammonia [mitochondrion]

57. H2S diffusion
   Hydrogen sulfide [cytosol] <-> Hydrogen sulfide [chloroplast]

58. H2S diffusion
   Hydrogen sulfide [cytosol] <-> Hydrogen sulfide [mitochondrion]

59. AC diffusion
   Acetate [cytosol] <-> Acetate [chloroplast]

60. AC diffusion
   Acetate [cytosol] <-> Acetate [mitochondrion]

61. Pyr diffusion
   Pyruvate [cytosol] <-> Pyruvate [chloroplast]

62. Pyr diffusion
   Pyruvate [cytosol] <-> Pyruvate [mitochondrion]

63. Pyr diffusion
   Pyruvate [cytosol] <-> Pyruvate [peroxisome]

64. GCEA diffusion
   Glycerate [cytosol] <-> Glycerate [peroxisome]

65. OAA diffusion
   Oxaloacetate [cytosol] <-> Oxaloacetate [peroxisome]

66. KG diffusion
   2-Oxoglutarate [cytosol] <-> 2-Oxoglutarate [peroxisome]

67. Asn diffusion
   L-Asparagine [cytosol] <-> H+ [peroxisome] + L-Asparagine [peroxisome]

68. Asp diffusion
   L-Aspartate [cytosol] <-> L-Aspartate [peroxisome]

69. Cys diffusion
   L-Cysteine [cytosol] <-> L-Cysteine [peroxisome]

70. Gln diffusion
   L-Glutamine [cytosol] <-> H+ [peroxisome] + L-Glutamine [peroxisome]

71. Gly diffusion
   Glycine [cytosol] <-> Glycine [peroxisome]

72. Met diffusion
   L-Methionine [cytosol] <-> L-Methionine [peroxisome]

73. Pro diffusion
   L-Proline [cytosol] <-> L-Proline [peroxisome]

74. Ala exporter
   L-Alanine [chloroplast] -> L-Alanine [cytosol]

75. B0,+-type amino acid transporter 1
   L-Alanine [cytosol] <-> L-Alanine [mitochondrion]

76. Ala diffusion
   L-Alanine [cytosol] <-> L-Alanine [peroxisome]

77. Arg exporter
   L-Arginine [chloroplast] -> L-Arginine [cytosol]

78. B0,+-type amino acid transporter 1
   L-Arginine [cytosol] <-> L-Arginine [mitochondrion]

79. Basic amino acid carriers
   L-Arginine [cytosol] + L-Histidine [mitochondrion] -> L-Arginine [mitochondrion] + L-Histidine [cytosol]

80. His diffusion
   L-Histidine [cytosol] <-> L-Histidine [peroxisome]

81. His importer
   L-Histidine [cytosol] -> L-Histidine [mitochondrion]

82. Basic amino acid carriers
   L-Arginine [cytosol] + L-Lysine [mitochondrion] -> L-Arginine [mitochondrion] + L-Lysine [cytosol]

83. B0,+-type amino acid transporter 1
   L-Lysine [cytosol] <-> L-Lysine [mitochondrion]

84. Lys diffusion
   L-Lysine [cytosol] <-> L-Lysine [peroxisome]

85. Arg diffusion
   L-Arginine [cytosol] <-> L-Arginine [peroxisome]

86. Asn importer
   L-Asparagine [cytosol] -> H+ [chloroplast] + L-Asparagine [chloroplast]

87. Asn importer
   L-Asparagine [cytosol] -> L-Asparagine [mitochondrion]

88. His exporter
   L-Histidine [chloroplast] -> L-Histidine [cytosol]

89. Ile exporter
   L-Isoleucine [chloroplast] -> L-Isoleucine [cytosol]

90. Ile diffusion
   L-Isoleucine [cytosol] <-> L-Isoleucine [peroxisome]

91. Ile importer
   L-Isoleucine [cytosol] -> L-Isoleucine [mitochondrion]

92. Leu exporter
   L-Leucine [chloroplast] -> L-Leucine [cytosol]

93. Leu diffusion
   L-Leucine [cytosol] <-> L-Leucine [peroxisome]

94. Leu importer
   L-Leucine [cytosol] -> L-Leucine [mitochondrion]

95. Lys exporter
   L-Lysine [chloroplast] -> L-Lysine [cytosol]

96. Met importer
   L-Methionine [cytosol] -> L-Methionine [chloroplast]

97. Met importer
   L-Methionine [cytosol] -> L-Methionine [mitochondrion]

98. Phe exporter
   L-Phenylalanine [chloroplast] -> L-Phenylalanine [cytosol]

99. Phe diffusion
   L-Phenylalanine [cytosol] <-> L-Phenylalanine [peroxisome]

100. Phe importer
   L-Phenylalanine [cytosol] -> L-Phenylalanine [mitochondrion]

101. Pro importer
   L-Proline [cytosol] -> L-Proline [chloroplast]

102. Ser exporter
   L-Serine [chloroplast] -> L-Serine [cytosol]

103. Ser diffusion
   L-Serine [cytosol] <-> L-Serine [peroxisome]

104. Ser importer
   L-Serine [cytosol] -> L-Serine [mitochondrion]

105. Gly/Ser shuffle
   L-Serine [mitochondrion] + Glycine [cytosol] -> Glycine [mitochondrion] + L-Serine [cytosol]

106. Thr exporter
   L-Threonine [chloroplast] -> L-Threonine [cytosol]

107. Thr diffusion
   L-Threonine [cytosol] <-> L-Threonine [peroxisome]

108. Thr importer
   L-Threonine [cytosol] -> L-Threonine [mitochondrion]

109. Trp exporter
   L-Tryptophan [chloroplast] -> L-Tryptophan [cytosol]

110. Trp diffusion
   L-Tryptophan [cytosol] <-> L-Tryptophan [peroxisome]

111. Trp importer
   L-Tryptophan [cytosol] -> L-Tryptophan [mitochondrion]

112. Tyr exporter
   L-Tyrosine [chloroplast] -> L-Tyrosine [cytosol]

113. Tyr diffusion
   L-Tyrosine [cytosol] <-> L-Tyrosine [peroxisome]

114. Tyr importer
   L-Tyrosine [cytosol] -> L-Tyrosine [mitochondrion]

115. Val exporter
   L-Valine [chloroplast] -> L-Valine [cytosol]

116. Val diffusion
   L-Valine [cytosol] <-> L-Valine [peroxisome]

117. Val importer
   L-Valine [cytosol] -> L-Valine [mitochondrion]

118. Dicarboxylate transporter
   Malate [chloroplast] + 2-Oxoglutarate [cytosol] -> Malate [cytosol] + 2-Oxoglutarate [chloroplast]

119. Dicarboxylate transporter
   Malate [cytosol] + L-Glutamate [chloroplast] -> Malate [chloroplast] + L-Glutamate [cytosol]

120. B0,+-type amino acid transporter 1
   L-Glutamate [cytosol] <-> L-Glutamate [mitochondrion]

121. Pro/Glu antiporter
   L-Glutamate [mitochondrion] + L-Proline [cytosol] -> L-Glutamate [cytosol] + L-Proline [mitochondrion]

122. Glu diffusion
   L-Glutamate [cytosol] <-> L-Glutamate [peroxisome]

123. Glu importer
   L-Glutamate [cytosol] -> L-Glutamate [chloroplast]

124. Mal diffusion
   Malate [cytosol] <-> Malate [peroxisome]